Pathway: Phosphotransferase system (PTS) - Burkholderia ambifaria MC40-6
KEGG pathway bac02060
Organism: Burkholderia ambifaria MC40-6 (Prokaryotes > Bacteria > Betaproteobacteria > Burkholderia)
Projected from a reference pathway through KEGG orthologs, so not all of it need apply to this organism.
Class: Environmental Information Processing > Membrane transport

The phosphoenolpyruvate (PEP)-dependent phosphotransferase system (PTS) is a major mechanism used by bacteria for uptake of carbohydrates, particularly hexoses, hexitols, and disaccharides, where the source of energy is from PEP. The PTS consists of two general components, enzyme I (EI) and histidine phosphocarrier protein (HPr), and of membrane-bound sugar specific permeases (enzymes II). Each enzyme II (EII) complex consists of one or two hydrophobic integral membrane domains (domains C and D) and two hydrophilic domains (domains A and B). EII complexes may exist as distinct proteins or as a single multidomain protein. The PTS catalyzes the uptake of carbohydrates and their conversion into their respective phosphoesters during transport. There are four successive phosphoryl transfers in the PTS. Initial autophosphorylation of EI, using PEP as a substrate, is followed by transfer of the phosphoryl group from EI to HPr. EIIA catalyzes the self-phosphoryl transfer from HPr after which the phosphoryl group is transferred to histidine or cysteine residues of EIIB. The sugar is transported through the membrane-bound EIIC and is phosphorylated by the appropriate sugar-specific EIIB.

[Interactions and regulation (reference wiring, genes placed by orthology)]
BamMC406_2777 [ptsI] activates BamMC406_6269 [ptsH]/BamMC406_2778 [ptsH] by phosphorylation.
BamMC406_6269 [ptsH]/BamMC406_2778 [ptsH] activates BamMC406_2739 [nagE] and BamMC406_2779 [manXa] by phosphorylation.
BamMC406_2779 [manXa] is linked to D-Mannose 6-phosphate (relation type not given).
BamMC406_2739 [nagE] is linked to N-Acetyl-D-glucosamine 6-phosphate (relation type not given).
BamMC406_2777 [ptsI] activates BamMC406_2740 [fruB]/BamMC406_6269 [ptsH]/BamMC406_2778 [ptsH] by phosphorylation.
D-Mannose is linked to BamMC406_2779 [manXa] (relation type not given).
N-Acetyl-D-glucosamine is linked to BamMC406_2739 [nagE] (relation type not given).
Nitrogen is linked to BamMC406_2711 [ptsN] (relation type not given).

[Genes]
BamMC406_2777: phosphoenolpyruvate-protein phosphotransferase [K08483; EC 2.7.3.9]
BamMC406_6269: Phosphotransferase system, phosphocarrier protein HPr [K02784]
BamMC406_2778: Phosphotransferase system, phosphocarrier protein HPr [K02784]
BamMC406_2739: PTS system, N-acetylglucosamine-specific IIBC subunit [K02804; EC 2.7.1.193]
BamMC406_2779: PTS system fructose subfamily IIA component [K02793; EC 2.7.1.191]
BamMC406_2740: phosphoenolpyruvate-protein phosphotransferase [K23993; EC 2.7.3.9, 2.7.1.202]
BamMC406_2711: putative PTS IIA-like nitrogen-regulatory protein PtsN [K02806; EC 2.7.1.-]
